fatty acid beta-oxidation V (unsaturated, odd number, di-isomerase-dependent) in an organism or community that the file does not name
Subsystem of esiliculosus (AuReMe/aureme_docker), a genome-scale metabolic model of an organism or community that the file does not name. It holds 3 reactions and 3 genes.
The model file names no subsystems; reactions are grouped by the subsystem or pathway that their identifiers have in BiGG, VMH, KEGG or MetaCyc, so a group may be only a fragment of its pathway.

1. RXN-12518
   a cis-5-enoyl-CoA + oxygen -> a trans2,cis-5-dienoyl-CoA + hydrogen peroxide  (cytosol)
   Genes: Ec-26_004320 or Ec-22_002920

2. RXN-12521
   NADP+ + a trans-2-enoyl-CoA <-> H+ + a trans-2,trans-4-dienoyl-CoA + NADPH  (cytosol)
   Genes: Ec-16_003950

3. RXN-12521
   a trans-2,trans-4-dienoyl-CoA + NADPH -> a trans-3-enoyl-CoA + NADP+  (cytosol)
   Genes: Ec-16_003950